L_lactis_3A (DriesClose/Validation-PaRMMoSaHN): benzoyl-CoA biosynthesis
Organism: an organism or community that the file does not name
20 reactions and 3 genes.

- CoA + 3-Oxoadipyl-CoA => Acetyl-CoA + Succinyl-CoA in the cytosol. Succinyl-CoA:acetyl-CoA C-acyltransferase (EC 2.3.1.9, 2.3.1.16), encoded by EABAIN_08110 or EABAIN_09725. KEGG R00829; MetaNetX MNXR94967.
- Acetyl-CoA + Propionyl-CoA <=> CoA + 2-Methylacetoacetyl-CoA in the cytosol. acetyl-CoA:propanoyl-CoA 2-C-acetyltransferase (EC 2.3.1.9, 2.3.1.16), encoded by EABAIN_08110 or EABAIN_09725. KEGG R00927; MetaNetX MNXR95195.
- Acetyl-CoA + Butyryl-CoA <=> CoA + 3-Oxohexanoyl-CoA in the cytosol. butanoyl-CoA:acetyl-CoA C-butanoyltransferase (EC 2.3.1.9, 2.3.1.16), encoded by EABAIN_08110 or EABAIN_09725. KEGG R01177; MetaNetX MNXR95196.
- Acetyl-CoA + Octanoyl-CoA <=> CoA + 3-Oxodecanoyl-CoA in the cytosol. Octanoyl-CoA:acetyl-CoA C-acyltransferase (EC 2.3.1.9, 2.3.1.16), encoded by EABAIN_08110 or EABAIN_09725. KEGG R03778; MetaNetX MNXR95198.
- Acetyl-CoA + Myristoyl-CoA <=> CoA + 3-Oxopalmitoyl-CoA in the cytosol. myristoyl-CoA:acetylCoA C-myristoyltransferase (EC 2.3.1.9, 2.3.1.16), encoded by EABAIN_08110 or EABAIN_09725. KEGG R03991; MetaNetX MNXR95203.
- Acetyl-CoA + Decanoyl-CoA <=> CoA + 3-Oxododecanoyl-CoA in the cytosol. Decanoyl-CoA:acetyl-CoA C-acyltransferase (EC 2.3.1.9, 2.3.1.16), encoded by EABAIN_08110 or EABAIN_09725. KEGG R04742; MetaNetX MNXR95200.
- Acetyl-CoA + Hexanoyl-CoA <=> CoA + 3-Oxooctanoyl-CoA in the cytosol. Hexanoyl-CoA:acetyl-CoA C-acyltransferase (EC 2.3.1.9, 2.3.1.16), encoded by EABAIN_08110 or EABAIN_09725. KEGG R04747; MetaNetX MNXR109092.
- CoA + Benzoyl acetyl-CoA <=> H+ + Acetyl-CoA + Benzoyl-CoA in the cytosol. rxn03796 (EC 2.3.1.9, 2.3.1.16), encoded by EABAIN_08110 or EABAIN_09725. KEGG R05506; MetaNetX MNXR109642.
- Acetyl-CoA + Acyl-CoA <=> CoA + 3-Oxoacyl-CoA in the cytosol. Acyl-CoA:acetyl-CoA C-acyltransferase (EC 2.3.1.9, 2.3.1.16), encoded by EABAIN_08110 or EABAIN_09725. KEGG R00391; MetaNetX MNXR100928.
- Acetyl-CoA + Lauroyl-CoA <=> CoA + 3-Oxotetradecanoyl-CoA in the cytosol. Lauroyl-CoA:acetyl-CoA C-acyltransferase (EC 2.3.1.9, 2.3.1.16), encoded by EABAIN_08110 or EABAIN_09725. KEGG R03858; MetaNetX MNXR95201.
- Acetyl-CoA + OPC6-CoA <=> CoA + 3-Oxo-OPC8-CoA in the cytosol. rxn07681 (EC 2.3.1.9, 2.3.1.16), encoded by EABAIN_08110 or EABAIN_09725. KEGG R07891; MetaNetX MNXR111474.
- Acetyl-CoA + OPC4-CoA <=> CoA + 3-Oxo-OPC6-CoA in the cytosol. rxn07685 (EC 2.3.1.9, 2.3.1.16), encoded by EABAIN_08110 or EABAIN_09725. KEGG R07895; MetaNetX MNXR111478.
- Acetyl-CoA + (+)-7-Isojasmonic acid CoA <=> CoA + 3-Oxo-OPC4-CoA in the cytosol. rxn07689 (EC 2.3.1.9, 2.3.1.16), encoded by EABAIN_08110 or EABAIN_09725. KEGG R07899; MetaNetX MNXR111482.
- Acetyl-CoA + (4Z,7Z,10Z,13Z,16Z,19Z)-Docosahexaenoyl-CoA <=> CoA + (6Z,9Z,12Z,15Z,18Z,21Z)-3-Oxotetracosahexa-6,9,12,15,18,21-enoyl-CoA in the cytosol. rxn07727 (EC 2.3.1.9, 2.3.1.16), encoded by EABAIN_08110 or EABAIN_09725. KEGG R07937; MetaNetX MNXR111520.
- Acetyl-CoA + (4Z,7Z,10Z,13Z,16Z)-Docosapentaenoyl-CoA <=> CoA + (6Z,9Z,12Z,15Z,18Z)-3-Oxotetracosapenta-6,9,12,15,18-enoyl-CoA in the cytosol. rxn07743 (EC 2.3.1.9, 2.3.1.16), encoded by EABAIN_08110 or EABAIN_09725. KEGG R07953; MetaNetX MNXR111536.
- CoA + 7-Methyl-3-oxo-6-octenoyl-CoA <=> Acetyl-CoA + 5-Methylhex-4-enoyl-CoA in the cytosol. 7-methyl-3-oxo-6-octenoyl-CoA:acetyl-CoA C-acyltransferase (EC 2.3.1.9, 2.3.1.16), encoded by EABAIN_08110 or EABAIN_09725. KEGG R08091; MetaNetX MNXR111670.
- CoA + 5-Methyl-3-oxo-4-hexenoyl-CoA <=> H+ + Acetyl-CoA + Dimethylacryloyl-CoA in the cytosol. 3-methylcrotonyl-CoA:acetyl-CoA C-acyltransferase (EC 2.3.1.9, 2.3.1.16), encoded by EABAIN_08110 or EABAIN_09725. KEGG R08095; MetaNetX MNXR111674.
- CoA + 3alpha,7alpha-Dihydroxy-5beta-24-oxocholestanoyl-CoA => Propionyl-CoA + Chenodeoxyglycocholoyl-CoA in the cytosol. acetyl-CoA C-acyltransferase, putative / 3-ketoacyl-CoA thiolase, putative (EC 2.3.1.9, 2.3.1.16), encoded by EABAIN_08110 or EABAIN_09725.
- CoA + 3-Oxostearoyl-CoA => H+ + Acetyl-CoA + Palmitoyl-CoA in the cytosol. 3-ketoacyl-CoA thiolase (EC 2.3.1.9, 2.3.1.16), encoded by EABAIN_08110 or EABAIN_09725.
- NAD + (2R)-3-hydroxy-2-methylpropanoate <=> H+ + NADH + (2S)-2-methyl-3-oxopropanoate in the cytosol. 3-Hydroxy-2-methylpropanoate:NAD+ oxidoreductase (EC 1.1.1.31), encoded by EABAIN_12165.